One subsystem of Andres (Talon-Jost/SynCom), a genome-scale metabolic model of an organism or community that the file does not name: 3 reactions and 1 gene.

1. UDPglucose 4-epimerase, EC 5.1.3.2
   UDP-glucose ⇌ UDP-galactose  (cytosol)
   Genes: gnl_DSMZ_unitig_0_quiver_consensus_4967568_4968578
   MetaNetX MNXR105057

2. UDP-N-acetyl-D-glucosamine 4-epimerase, EC 5.1.3.7
   UDP-N-acetylglucosamine ⇌ UDP-N-acetyl-D-galactosamine  (cytosol)
   Genes: gnl_DSMZ_unitig_0_quiver_consensus_4967568_4968578
   KEGG R00418; MetaNetX MNXR105027

3. dTDPglucose 4-epimerase, EC 5.1.3.2
   dTDPglucose ⇌ dTDP-galactose  (cytosol)
   Genes: gnl_DSMZ_unitig_0_quiver_consensus_4967568_4968578
   KEGG R02984; MetaNetX MNXR107867

Subsystem: UDP-alpha-D-galactose biosynthesis